Keratan sulfate biosynthesis in Homo sapiens
Subsystem of blankName (saracardoso/Metabolic_Models), a genome-scale metabolic model of Homo sapiens. It holds 59 reactions and 22 genes.

reaction | equation | compartment | EC | gene rule | PMID
MAR07335 | CMP-N-acetylneuraminate + l2fn2m2masn => CMP + H+ + keratan sulfate I biosynthesis, precursor 1 | Golgi apparatus | 2.4.99.6 | ST3GAL4 or ST3GAL3 | - Closed in the default model.
MAR07336 | keratan sulfate I biosynthesis, precursor 1 + UDP-N-acetylglucosamine => H+ + keratan sulfate I biosynthesis, precursor 2 + UDP | Golgi apparatus | - | B3GNT7 or B3GNT2 or B4GAT1 or QTGAL or B3GNT4 or B3GNT8 or B3GNT3 | - Closed in the default model.
MAR07337 | keratan sulfate I biosynthesis, precursor 2 + UDP-galactose => H+ + keratan sulfate I biosynthesis, precursor 3 + UDP | Golgi apparatus | - | B4GALT1 or B4GALT2 or B4GALT5 or B4GALT3 | - Closed in the default model.
MAR07338 | keratan sulfate I biosynthesis, precursor 3 + UDP-N-acetylglucosamine => H+ + keratan sulfate I biosynthesis, precursor 4 + UDP | Golgi apparatus | - | B3GNT7 or B3GNT2 or B4GAT1 or QTGAL or B3GNT4 or B3GNT8 or B3GNT3 | - Closed in the default model.
MAR07339 | keratan sulfate I biosynthesis, precursor 4 + PAPS => H+ + keratan sulfate I biosynthesis, precursor 5 + PAP | Golgi apparatus | 2.8.2.- | CHST5 or CHST4 or CHST2 or CHST6 | - Closed in the default model.
MAR07340 | keratan sulfate I biosynthesis, precursor 5 + UDP-galactose => H+ + keratan sulfate I biosynthesis, precursor 6 + UDP | Golgi apparatus | - | B4GALT1 or B4GALT2 or B4GALT5 or B4GALT3 | - Closed in the default model.
MAR07341 | keratan sulfate I biosynthesis, precursor 6 + UDP-N-acetylglucosamine => H+ + keratan sulfate I biosynthesis, precursor 7 + UDP | Golgi apparatus | - | B3GNT7 or B3GNT2 or B4GAT1 or QTGAL or B3GNT4 or B3GNT8 or B3GNT3 | - Closed in the default model.
MAR07342 | keratan sulfate I biosynthesis, precursor 7 + PAPS => H+ + keratan sulfate I biosynthesis, precursor 8 + PAP | Golgi apparatus | 2.8.2.- | CHST5 or CHST4 or CHST2 or CHST6 | - Closed in the default model.
MAR07343 | keratan sulfate I biosynthesis, precursor 8 + UDP-galactose => H+ + keratan sulfate I biosynthesis, precursor 9 + UDP | Golgi apparatus | - | B4GALT1 or B4GALT2 or B4GALT5 or B4GALT3 | - Closed in the default model.
MAR07344 | keratan sulfate I biosynthesis, precursor 9 + UDP-N-acetylglucosamine => H+ + keratan sulfate I biosynthesis, precursor 10 + UDP | Golgi apparatus | - | B3GNT7 or B3GNT2 or B4GAT1 or QTGAL or B3GNT4 or B3GNT8 or B3GNT3 | - Closed in the default model.
MAR07345 | keratan sulfate I biosynthesis, precursor 10 + PAPS => H+ + keratan sulfate I biosynthesis, precursor 11 + PAP | Golgi apparatus | 2.8.2.- | CHST5 or CHST4 or CHST2 or CHST6 | - Closed in the default model.
MAR07346 | keratan sulfate I biosynthesis, precursor 11 + UDP-galactose => H+ + keratan sulfate I biosynthesis, precursor 12 + UDP | Golgi apparatus | - | B4GALT1 or B4GALT2 or B4GALT5 or B4GALT3 | - Closed in the default model.
MAR07347 | keratan sulfate I biosynthesis, precursor 12 + UDP-N-acetylglucosamine => H+ + keratan sulfate I biosynthesis, precursor 13 + UDP | Golgi apparatus | - | B3GNT7 or B3GNT2 or B4GAT1 or QTGAL or B3GNT4 or B3GNT8 or B3GNT3 | - Closed in the default model.
MAR07348 | keratan sulfate I biosynthesis, precursor 13 + PAPS => H+ + keratan sulfate I biosynthesis, precursor 14 + PAP | Golgi apparatus | 2.8.2.- | CHST5 or CHST4 or CHST2 or CHST6 | - Closed in the default model.
MAR07349 | keratan sulfate I biosynthesis, precursor 14 + UDP-galactose => H+ + keratan sulfate I biosynthesis, precursor 15 + UDP | Golgi apparatus | - | B4GALT1 or B4GALT2 or B4GALT5 or B4GALT3 | - Closed in the default model.
MAR07350 | keratan sulfate I biosynthesis, precursor 15 + UDP-N-acetylglucosamine => H+ + keratan sulfate I biosynthesis, precursor 16 + UDP | Golgi apparatus | - | B3GNT7 or B3GNT2 or B4GAT1 or QTGAL or B3GNT4 or B3GNT8 or B3GNT3 | - Closed in the default model.
MAR07351 | keratan sulfate I biosynthesis, precursor 16 + PAPS => H+ + keratan sulfate I biosynthesis, precursor 17 + PAP | Golgi apparatus | 2.8.2.- | CHST5 or CHST4 or CHST2 or CHST6 | - Closed in the default model.
MAR07352 | keratan sulfate I biosynthesis, precursor 17 + UDP-galactose => H+ + keratan sulfate I biosynthesis, precursor 18 + UDP | Golgi apparatus | - | B4GALT1 or B4GALT2 or B4GALT5 or B4GALT3 | - Closed in the default model.
MAR07353 | keratan sulfate I biosynthesis, precursor 18 + UDP-N-acetylglucosamine => H+ + keratan sulfate I biosynthesis, precursor 19 + UDP | Golgi apparatus | - | B3GNT7 or B3GNT2 or B4GAT1 or QTGAL or B3GNT4 or B3GNT8 or B3GNT3 | - Closed in the default model.
MAR07354 | keratan sulfate I biosynthesis, precursor 19 + PAPS => H+ + keratan sulfate I biosynthesis, precursor 20 + PAP | Golgi apparatus | 2.8.2.- | CHST5 or CHST4 or CHST2 or CHST6 | - Closed in the default model.
MAR07355 | keratan sulfate I biosynthesis, precursor 20 + UDP-galactose => H+ + keratan sulfate I biosynthesis, precursor 21 + UDP | Golgi apparatus | - | B4GALT1 or B4GALT2 or B4GALT5 or B4GALT3 | - Closed in the default model.
MAR07356 | keratan sulfate I biosynthesis, precursor 21 + UDP-N-acetylglucosamine => H+ + keratan sulfate I biosynthesis, precursor 22 + UDP | Golgi apparatus | - | B3GNT7 or B3GNT2 or B4GAT1 or QTGAL or B3GNT4 or B3GNT8 or B3GNT3 | - Closed in the default model.
MAR07357 | keratan sulfate I biosynthesis, precursor 22 + PAPS => H+ + keratan sulfate I biosynthesis, precursor 23 + PAP | Golgi apparatus | 2.8.2.- | CHST5 or CHST4 or CHST2 or CHST6 | - Closed in the default model.
MAR07358 | keratan sulfate I biosynthesis, precursor 23 + UDP-galactose => H+ + keratan sulfate I biosynthesis, precursor 24 + UDP | Golgi apparatus | - | B4GALT1 or B4GALT2 or B4GALT5 or B4GALT3 | - Closed in the default model.
MAR07359 | keratan sulfate I biosynthesis, precursor 24 + UDP-N-acetylglucosamine => H+ + keratan sulfate I biosynthesis, precursor 25 + UDP | Golgi apparatus | - | B3GNT7 or B3GNT2 or B4GAT1 or QTGAL or B3GNT4 or B3GNT8 or B3GNT3 | - Closed in the default model.
MAR07360 | keratan sulfate I biosynthesis, precursor 25 + PAPS => H+ + keratan sulfate I biosynthesis, precursor 26 + PAP | Golgi apparatus | 2.8.2.- | CHST5 or CHST4 or CHST2 or CHST6 | - Closed in the default model.
MAR07361 | keratan sulfate I biosynthesis, precursor 26 + UDP-galactose => H+ + keratan sulfate I biosynthesis, precursor 27 + UDP | Golgi apparatus | - | B4GALT1 or B4GALT2 or B4GALT5 or B4GALT3 | - Closed in the default model.
MAR07362 | keratan sulfate I biosynthesis, precursor 27 + UDP-N-acetylglucosamine => H+ + keratan sulfate I biosynthesis, precursor 28 + UDP | Golgi apparatus | - | B3GNT7 or B3GNT2 or B4GAT1 or QTGAL or B3GNT4 or B3GNT8 or B3GNT3 | - Closed in the default model.
MAR07363 | keratan sulfate I biosynthesis, precursor 28 + PAPS => H+ + keratan sulfate I biosynthesis, precursor 29 + PAP | Golgi apparatus | 2.8.2.- | CHST5 or CHST4 or CHST2 or CHST6 | - Closed in the default model.
MAR07364 | keratan sulfate I biosynthesis, precursor 29 + UDP-galactose => H+ + keratan sulfate I biosynthesis, precursor 30 + UDP | Golgi apparatus | - | B4GALT1 or B4GALT2 or B4GALT5 or B4GALT3 | - Closed in the default model.
MAR07365 | keratan sulfate I biosynthesis, precursor 30 + UDP-N-acetylglucosamine => H+ + keratan sulfate I biosynthesis, precursor 31 + UDP | Golgi apparatus | - | B3GNT7 or B3GNT2 or B4GAT1 or QTGAL or B3GNT4 or B3GNT8 or B3GNT3 | - Closed in the default model.
MAR07366 | keratan sulfate I biosynthesis, precursor 31 + PAPS => H+ + keratan sulfate I biosynthesis, precursor 32 + PAP | Golgi apparatus | 2.8.2.- | CHST5 or CHST4 or CHST2 or CHST6 | - Closed in the default model.
MAR07367 | keratan sulfate I biosynthesis, precursor 32 + UDP-galactose => H+ + keratan sulfate I biosynthesis, precursor 33 + UDP | Golgi apparatus | - | B4GALT1 or B4GALT2 or B4GALT5 or B4GALT3 | - Closed in the default model.
MAR07368 | keratan sulfate I biosynthesis, precursor 33 + UDP-N-acetylglucosamine => H+ + keratan sulfate I biosynthesis, precursor 34 + UDP | Golgi apparatus | - | B3GNT7 or B3GNT2 or B4GAT1 or QTGAL or B3GNT4 or B3GNT8 or B3GNT3 | - Closed in the default model.
MAR07369 | keratan sulfate I biosynthesis, precursor 34 + PAPS => H+ + keratan sulfate I biosynthesis, precursor 35 + PAP | Golgi apparatus | 2.8.2.- | CHST5 or CHST4 or CHST2 or CHST6 | - Closed in the default model.
MAR07370 | keratan sulfate I biosynthesis, precursor 35 + UDP-galactose => H+ + keratan sulfate I biosynthesis, precursor 36 + UDP | Golgi apparatus | - | B4GALT1 or B4GALT2 or B4GALT5 or B4GALT3 | - Closed in the default model.
MAR07371 | keratan sulfate I biosynthesis, precursor 36 + PAPS => H+ + keratan sulfate I + PAP | Golgi apparatus | 2.8.2.17, 2.8.2.21 | CHST3 or CHST7 or CHST1 | - Closed in the default model.
MAR07442 | CMP-N-acetylneuraminate + core 2 => CMP + H+ + keratan sulfate II biosynthesis, precursor 1 | Golgi apparatus | 2.4.99.4 | ST3GAL1 or ST3GAL4 or ST3GAL2 | -
MAR07443 | keratan sulfate II biosynthesis, precursor 1 + UDP-galactose => H+ + keratan sulfate II biosynthesis, precursor 2 + UDP | Golgi apparatus | - | B4GALT1 or B4GALT2 or B4GALT5 or B4GALT3 | -
MAR07444 | keratan sulfate II biosynthesis, precursor 2 + UDP-N-acetylglucosamine => H+ + keratan sulfate II biosynthesis, precursor 3 + UDP | Golgi apparatus | - | B3GNT7 or B3GNT2 or B4GAT1 or QTGAL or B3GNT4 or B3GNT8 or B3GNT3 | -
MAR07445 | keratan sulfate II biosynthesis, precursor 3 + UDP-galactose => H+ + keratan sulfate II biosynthesis, precursor 4 + UDP | Golgi apparatus | - | B4GALT1 or B4GALT2 or B4GALT5 or B4GALT3 | -
MAR07446 | keratan sulfate II biosynthesis, precursor 4 + UDP-N-acetylglucosamine => H+ + keratan sulfate II biosynthesis, precursor 5 + UDP | Golgi apparatus | - | B3GNT7 or B3GNT2 or B4GAT1 or QTGAL or B3GNT4 or B3GNT8 or B3GNT3 | -
MAR07447 | keratan sulfate II biosynthesis, precursor 5 + PAPS => H+ + keratan sulfate II biosynthesis, precursor 6 + PAP | Golgi apparatus | 2.8.2.- | CHST5 or CHST4 or CHST2 or CHST6 | -
MAR07448 | keratan sulfate II biosynthesis, precursor 6 + UDP-galactose => H+ + keratan sulfate II biosynthesis, precursor 7 + UDP | Golgi apparatus | - | B4GALT1 or B4GALT2 or B4GALT5 or B4GALT3 | -
MAR07449 | keratan sulfate II biosynthesis, precursor 7 + UDP-N-acetylglucosamine => H+ + keratan sulfate II biosynthesis, precursor 8 + UDP | Golgi apparatus | - | B3GNT7 or B3GNT2 or B4GAT1 or QTGAL or B3GNT4 or B3GNT8 or B3GNT3 | -
MAR07450 | keratan sulfate II biosynthesis, precursor 8 + PAPS => H+ + keratan sulfate II biosynthesis, precursor 9 + PAP | Golgi apparatus | 2.8.2.- | CHST5 or CHST4 or CHST2 or CHST6 | -
MAR07451 | keratan sulfate II biosynthesis, precursor 9 + UDP-galactose => H+ + keratan sulfate II biosynthesis, precursor 10 + UDP | Golgi apparatus | - | B4GALT1 or B4GALT2 or B4GALT5 or B4GALT3 | -
MAR07452 | keratan sulfate II biosynthesis, precursor 10 + PAPS => H+ + keratan sulfate II (core 2-linked) + PAP | Golgi apparatus | 2.8.2.17, 2.8.2.21 | CHST3 or CHST7 or CHST1 | -
MAR07471 | core 4 + 2 UDP-galactose => 2 H+ + keratan sulfate II (core 4-linked), biosynthesis, precursor 1 + 2 UDP | Golgi apparatus | - | B4GALT1 or B4GALT2 or B4GALT5 or B4GALT3 | -
MAR07472 | CMP-N-acetylneuraminate + keratan sulfate II (core 4-linked), biosynthesis, precursor 1 => CMP + H+ + keratan sulfate II (core 4-linked), biosynthesis, precursor 2 | Golgi apparatus | 2.4.99.4 | ST3GAL1 or ST3GAL4 or ST3GAL2 | -
MAR07473 | keratan sulfate II (core 4-linked), biosynthesis, precursor 2 + UDP-N-acetylglucosamine => H+ + keratan sulfate II (core 4-linked), biosynthesis, precursor 3 + UDP | Golgi apparatus | - | B3GNT7 or B3GNT2 or B4GAT1 or QTGAL or B3GNT4 or B3GNT8 or B3GNT3 | -
MAR07474 | keratan sulfate II (core 4-linked), biosynthesis, precursor 3 + UDP-galactose => H+ + keratan sulfate II (core 4-linked), biosynthesis, precursor 4 + UDP | Golgi apparatus | - | B4GALT1 or B4GALT2 or B4GALT5 or B4GALT3 | -
MAR07475 | keratan sulfate II (core 4-linked), biosynthesis, precursor 4 + UDP-N-acetylglucosamine => H+ + keratan sulfate II (core 4-linked), biosynthesis, precursor 5 + UDP | Golgi apparatus | - | B3GNT7 or B3GNT2 or B4GAT1 or QTGAL or B3GNT4 or B3GNT8 or B3GNT3 | -
MAR07476 | keratan sulfate II (core 4-linked), biosynthesis, precursor 5 + PAPS => H+ + keratan sulfate II (core 4-linked), biosynthesis, precursor 6 + PAP | Golgi apparatus | 2.8.2.- | CHST5 or CHST4 or CHST2 or CHST6 | -
MAR07477 | keratan sulfate II (core 4-linked), biosynthesis, precursor 6 + UDP-galactose => H+ + keratan sulfate II (core 4-linked), biosynthesis, precursor 7 + UDP | Golgi apparatus | - | B4GALT1 or B4GALT2 or B4GALT5 or B4GALT3 | -
MAR07478 | keratan sulfate II (core 4-linked), biosynthesis, precursor 7 + UDP-N-acetylglucosamine => H+ + keratan sulfate II (core 4-linked), biosynthesis, precursor 8 + UDP | Golgi apparatus | - | B3GNT7 or B3GNT2 or B4GAT1 or QTGAL or B3GNT4 or B3GNT8 or B3GNT3 | -
MAR07479 | keratan sulfate II (core 4-linked), biosynthesis, precursor 8 + PAPS => H+ + keratan sulfate II (core 4-linked), biosynthesis, precursor 9 + PAP | Golgi apparatus | 2.8.2.- | CHST5 or CHST4 or CHST2 or CHST6 | -
MAR07480 | keratan sulfate II (core 4-linked), biosynthesis, precursor 9 + UDP-galactose => H+ + keratan sulfate II (core 4-linked), biosynthesis, precursor 10 + UDP | Golgi apparatus | - | B4GALT1 or B4GALT2 or B4GALT5 or B4GALT3 | -
MAR07481 | keratan sulfate II (core 4-linked), biosynthesis, precursor 10 + PAPS => H+ + keratan sulfate II (core 4-linked) + PAP | Golgi apparatus | 2.8.2.17, 2.8.2.21 | CHST3 or CHST7 or CHST1 | -

Genes: ST3GAL4, ST3GAL3, B3GNT7, B3GNT2, B4GAT1, QTGAL, B3GNT4, B3GNT8, B3GNT3, B4GALT1, B4GALT2, B4GALT5, B4GALT3, CHST5, CHST4, CHST2, CHST6, CHST3, CHST7, CHST1, ST3GAL1, ST3GAL2